Phospholipid Biosynthesis CL(14:0/16:1(9Z)/14:0/18:1(9Z)) (PW621832)

Organism: Prevotella brevis ATCC 19188
Category: Metabolic
Propagated by homology from PW001040

Description:
Phospholipids are membrane components in E. coli. The major phospholipids of E. coli are phosphatidylethanolamine, phosphatidylglycerol, and cardiolipin. All phospholipids contain sn-glycerol-3-phosphate esterified with fatty acids at the sn-1 and sn-2 positions. The reaction starts from a glycerone phosphate (dihydroxyacetone phosphate) produced in glycolysis. The glycerone phosphate is transformed into an sn-glycerol 3-phosphate (glycerol 3 phosphate) by NADPH-driven glycerol-3-phosphate dehydrogenase. sn-Glycerol 3-phosphate is transformed to a 1-acyl-sn-glycerol 3-phosphate (lysophosphatidic acid). This can be achieved by an sn-glycerol-3-phosphate acyltransferase that interacts either with a long-chain acyl-CoA or with an acyl-[acp]. The 1-acyl-sn-glycerol 3-phosphate is transformed into a 1,2-diacyl-sn-glycerol 3-phosphate (phosphatidic acid) through a 1-acylglycerol-3-phosphate O-acyltransferase. This compound is then converted into a CPD-diacylglycerol through a CTP phosphatidate cytididyltransferase. CPD-diacylglycerol can be transformed either into an L-1-phosphatidylserine or an L-1-phosphatidylglycerol-phosphate through a phosphatidylserine synthase or a phosphatidylglycerophosphate synthase, respectively. The L-1-phosphatidylserine transforms into L-1-phosphatidylethanolamine through a phosphatidylserine decarboxylase. On the other hand, L-1-phosphatidylglycerol-phosphate gets transformed into an L-1-phosphatidyl-glycerol through a phosphatidylglycerophosphatase. These 2 products combine to produce a cardiolipin and an ethanolamine. The L-1 phosphatidyl-glycerol can also interact with cardiolipin synthase resulting in a glycerol and a cardiolipin.